Histidine metabolism - Acidovorax carolinensis P3
KEGG pathway acis00340
Organism: Acidovorax carolinensis P3 (Prokaryotes > Bacteria > Betaproteobacteria > Acidovorax)
Genes are placed on KEGG's reference pathway by orthology. The organism may not use every step.
Class: Metabolism > Amino acid metabolism

## Histidine biosynthesis, PRPP => histidine (module M00026, complete in this genome)
1. 5-Phospho-alpha-D-ribose 1-diphosphate <=> 1-(5-Phospho-D-ribosyl)-ATP. 1-(5-Phospho-D-ribosyl)-ATP + Diphosphate <=> ATP + 5-Phospho-alpha-D-ribose 1-diphosphate (R01071, EC 2.4.2.17). Catalysed by ATP phosphoribosyltransferase: CBP35_03250; ATP phosphoribosyltransferase regulatory subunit: CBP35_05675.
2. 1-(5-Phospho-D-ribosyl)-ATP => Phosphoribosyl-AMP. 1-(5-Phospho-D-ribosyl)-ATP + H2O <=> Phosphoribosyl-AMP + Diphosphate (R04035, EC 3.6.1.31). Catalysed by phosphoribosyl-ATP pyrophosphohydrolase: CBP35_03320.
3. Phosphoribosyl-AMP => 5-(5-Phospho-D-ribosylaminoformimino)-1-(5-phosphoribosyl)-imidazole-4-carboxamide. Phosphoribosyl-AMP + H2O <=> 5-(5-Phospho-D-ribosylaminoformimino)-1-(5-phosphoribosyl)-imidazole-4-carboxamide (R04037, EC 3.5.4.19). Catalysed by phosphoribosyl-AMP cyclohydrolase: hisI (CBP35_03315).
4. 5-(5-Phospho-D-ribosylaminoformimino)-1-(5-phosphoribosyl)-imidazole-4-carboxamide <=> N-(5'-Phospho-D-1'-ribulosylformimino)-5-amino-1-(5''-phospho-D-ribosyl)-4-imidazolecarboxamide (R04640, EC 5.3.1.16). Catalysed by phosphoribosylformimino-5-aminoimidazole carboxamide ribotide isomerase: CBP35_03275.
5. N-(5'-Phospho-D-1'-ribulosylformimino)-5-amino-1-(5''-phospho-D-ribosyl)-4-imidazolecarboxamide => D-erythro-1-(Imidazol-4-yl)glycerol 3-phosphate. N-(5'-Phospho-D-1'-ribulosylformimino)-5-amino-1-(5''-phospho-D-ribosyl)-4-imidazolecarboxamide + L-Glutamine <=> D-erythro-1-(Imidazol-4-yl)glycerol 3-phosphate + 1-(5'-Phosphoribosyl)-5-amino-4-imidazolecarboxamide + L-Glutamate (R04558, EC 4.3.2.10). Catalysed by imidazole glycerol-phosphate synthase subunit HisF: CBP35_03310, CBP35_15885; imidazole glycerol-phosphate synthase subunit HisH: CBP35_03270, CBP35_15890.
6. D-erythro-1-(Imidazol-4-yl)glycerol 3-phosphate => 3-(Imidazol-4-yl)-2-oxopropyl phosphate. D-erythro-1-(Imidazol-4-yl)glycerol 3-phosphate <=> 3-(Imidazol-4-yl)-2-oxopropyl phosphate + H2O (R03457, EC 4.2.1.19). Catalysed by imidazoleglycerol-phosphate dehydratase: CBP35_03265.
7. 3-(Imidazol-4-yl)-2-oxopropyl phosphate <=> L-Histidinol phosphate. L-Histidinol phosphate + 2-Oxoglutarate <=> 3-(Imidazol-4-yl)-2-oxopropyl phosphate + L-Glutamate (R03243, EC 2.6.1.9). Catalysed by histidinol-phosphate aminotransferase: CBP35_03260, CBP35_10610.
8. L-Histidinol phosphate => L-Histidinol. L-Histidinol phosphate + H2O <=> L-Histidinol + Orthophosphate (R03013, EC 3.1.3.15). Catalysed by histidinol-phosphatase: CBP35_13620.
9. L-Histidinol => L-Histidinal. L-Histidinol + NAD+ <=> L-Histidinal + NADH + H+ (R03012, EC 1.1.1.23). Catalysed by histidinol dehydrogenase: CBP35_03255.
10. L-Histidinal => L-Histidine. L-Histidinal + H2O + NAD+ <=> L-Histidine + NADH + H+ (R01163, EC 1.1.1.23). Catalysed by histidinol dehydrogenase: CBP35_03255.

## Further reactions
- L-Glutamate + L-Cysteine => gamma-L-Glutamyl-L-cysteine. ATP + L-Glutamate + L-Cysteine <=> ADP + Orthophosphate + gamma-L-Glutamyl-L-cysteine (R00894, EC 6.3.2.2). Catalysed by glutamate---cysteine ligase: CBP35_01095, CBP35_12100.
- L-Histidine => Hercynine. L-Histidine + 3 S-Adenosyl-L-methionine + H+ <=> Hercynine + 3 S-Adenosyl-L-homocysteine (R01169, EC 2.1.1.44). Catalysed by L-histidine Nalpha-methyltransferase: CBP35_07970.
- Imidazole-4-acetaldehyde => Imidazole-4-acetate. Imidazole-4-acetaldehyde + NAD+ + H2O <=> Imidazole-4-acetate + NADH + H+ (R04065, EC 1.2.1.3). Catalysed by aldehyde dehydrogenase (NAD+): CBP35_06295.

## Modules complete in this genome
- Histidine biosynthesis, PRPP => histidine (M00026)
